Tyrosine metabolism in Helicobacter pylori F57
Subsystem of AGORA2 Helicobacter pylori F57, a genome-scale metabolic model of Helicobacter pylori F57, version 2.01. It holds 6 reactions and 6 genes.
Reactions are grouped by the subsystem they have in other AGORA2 strains.

reaction | equation | compartment | EC | gene rule | PMID
3, 4-Dihydroxyphenylethyleneglycol:NAD+ Oxidoreductase | 3,4-Dihydroxymandelaldehyde + H+ + NADH <=> 3,4-Dihydroxyphenylethyleneglycol + NAD+ | cytoplasm | 1.1.1.1 | HPF57_RS05440 | -
Arogenate dehydrogenase (NAD+) | L-Arogenate + NAD+ <=> CO2 + NADH + L-tyrosine | cytoplasm | 1.3.1.43 | 866346.4.26_24.peg | -
Tyrosine Transaminase | 2-Oxoglutarate + L-tyrosine <=> 3-(4-hydroxyphenyl)pyruvate + L-glutamate | cytoplasm | 2.6.1.1, 2.6.1.5, 2.6.1.57, 2.6.1.9 | 866346.4.745_10_21.peg | -
prephenate dehydrogenase | NAD+ + Prephenate => 3-(4-hydroxyphenyl)pyruvate + CO2 + NADH | cytoplasm | 1.3.1.12 | 866346.4.26_24.peg | -
PrephenateNADP+ oxidoreductase(decarboxylating) | NADP+ + Prephenate => 3-(4-hydroxyphenyl)pyruvate + CO2 + NADPH | cytoplasm | 1.3.1.13 | HPF57_RS00145 or WP_000643529.1 | -
ATP:[protein]-L-tyrosine O-phosphotransferase (receptor-type) | ATP + H+ + Protein tyrosine <=> Protein Tyrosine Phosphate + ADP | cytoplasm | - | WP_001168570.1 | -

Genes: HPF57_RS05440, 866346.4.26_24.peg, HPF57_RS00145, WP_000643529.1, WP_001168570.1, 866346.4.745_10_21.peg